1496.17319.PATRIC.KEGGprot.bhi (csbl/cdifficile_diet_interactions): Glycine, serine and threonine metabolism
Organism: an organism or community that the file does not name
22 reactions and 35 genes.
The model file names no subsystems; reactions are grouped by the subsystem or pathway that their identifiers have in BiGG, VMH, KEGG or MetaCyc, so a group may be only a fragment of its pathway.
Identifiers like dsl:Dacsa_3563 are KEGG genes, often of other species, which seem to stand in for this genome's matching genes.

reaction | equation | compartment | EC | gene rule | PMID
rxn06600_c: S-Aminomethyldihydrolipoylprotein:(6S)-Tetrahydrofolate Aminomethyltransferase (Ammonia-Forming) | S-Aminomethyldihydrolipoylprotein + Tetrahydrofolate <=> NH3 + Dihydrolipolprotein + 5-10-Methylenetetrahydrofolate | cytosol | 2.1.2.10 | dsl:Dacsa_3563 | -
rxn38130_c: 5,10-Methylenetetrahydrofolate:glycine hydroxymethyltransferase | L-Serine + Tetrahydrofolate <=> 5-10-Methylenetetrahydrofolate + H2O + Glycine | cytosol | 2.1.2.1 | cdf:CD630_28340 or cdf:CD630_27260 | -
rxn35212_c: Glycine Transaminase | L-Glutamate + Glyoxalate <=> 2-Oxoglutarate + Glycine | cytosol | 2.6.1.4, 2.6.1.44 | cex:CSE_12940 or pcl:Pcal_1612 | -
rxn04786_c: L-2,4-diaminobutyrate:2-oxoglutarate 4-aminotransferase | L-Glutamate + L-Aspartate4-semialdehyde <=> 2-Oxoglutarate + L-2,4-Diaminobutyrate | cytosol | 2.6.1.-, 2.6.1.76 | pbh:AAW51_2718 or masy:DPH57_09155 | -
rxn07465_c: L-2,4-diaminobutanoate carboxy-lyase | L-2,4-Diaminobutyrate + H+ => 1,3-Propanediamine + CO2 | cytosol | 4.1.1.86 | ddh:Desde_1774 | -
rxn33134_c: Serine--Glyoxylate Aminotransferase | Glyoxalate + L-Serine <=> Hydroxypyruvate + Glycine | cytosol | 2.6.1.45 | cex:CSE_12940 or pcl:Pcal_1612 | -
rxn38981_c: Rxn0-5234.M.Chlamyexp.L-Allo-Threonine | L-Allothreonine <=> Glycine + Acetaldehyde | cytosol | 4.1.2.48, 4.1.2.49, 4.1.2.5 | cdc:CD196_2431 | -
rxn35214_c: Threonine Aldolase | L-Threonine <=> Glycine + Acetaldehyde | cytosol | 4.1.2.5 | cdc:CD196_2431 | -
rxn33642_c: Serine--Pyruvate Aminotransferase | Pyruvate + L-Serine <=> L-Alanine + Hydroxypyruvate | cytosol | 2.6.1.51 | cex:CSE_12940 or pcl:Pcal_1612 | -
rxn27933_c: Homoserine Dehydrogenase | L-Homoserine + NAD <=> NADH + H+ + L-Aspartate4-semialdehyde | cytosol | 1.1.1.3 | cfu:CFU_2457 or cdf:CD630_15800 or cdc:CD196_1025 | -
rxn33374_c: Aspartate-Semialdehyde Dehydrogenase | 4-Phospho-L-aspartate + NADPH + H+ <=> Phosphate + L-Aspartate4-semialdehyde + NADP | cytosol | 1.2.1.11 | kci:CKCE_0405 or cdf:CD630_32240 | -
rxn27932_c: Homoserine Dehydrogenase | NADP + L-Homoserine <=> NADPH + H+ + L-Aspartate4-semialdehyde | cytosol | 1.1.1.3 | cfu:CFU_2457 or cdf:CD630_15800 or cdc:CD196_1025 | -
rxn31801_c: Phosphoglycerate Dehydrogenase | 3-Phosphoglycerate + NAD <=> 3-Phosphonooxypyruvate + NADH + H+ | cytosol | 1.1.1.95 | lku:APS55_04210 or cdf:CD630_09950 | -
rxn01142_c: Creatine amidinohydrolase | Creatine + H2O => Urea + Sarcosine | cytosol | 3.5.3.3 | cfn:CFAL_02435 or apm:HIMB5_00002710 or mamo:A6B35_32655 | -
rxn16641_c: R09800 | Ectoine + H2O <=> (2S)-2-acetamido-4-aminobutanoate | cytosol | 3.5.4.44 | keb:GXN75_13265 or bco:Bcell_3360 or bkw:BkAM31D_11445 | -
rxn30983_c: L-O-Phosphoserine phosphohydrolase | phosphoserine + H2O => Phosphate + L-Serine | cytosol | 3.1.3.3 | pdc:CDIF630_02014 or pdc:CDIF630_00363 or fpl:Ferp_0598 | -
rxn32961_c: L-Serine Ammonia-Lyase | L-Serine => NH3 + Pyruvate | cytosol | 4.2.1.13, 4.3.1.17, 4.3.1.19 | cdf:CD630_32220 or cdf:CD630_25140 | -
rxn38153_c: ATP:L-homoserine O-phosphotransferase | ATP + L-Homoserine => O-Phospho-L-homoserine + ADP + H+ | cytosol | 2.7.1.39 | cdf:CD630_21190 or hsw:Hsw_PA0101 | -
rxn31088_c: O-Phospho-L-homoserine phospho-lyase (adding water) | H2O + O-Phospho-L-homoserine => L-Threonine + Phosphate | cytosol | 4.2.3.1, 4.2.99.2 | cdc:CD196_1982 or pko:PKOR_19500 | -
rxn33043_c: L-Threonine:NAD+ oxidoreductase | NAD + L-Threonine <=> L-2-Amino-acetoacetate + NADH + H+ | cytosol | 1.1.1.103 | fek:C1H87_02770 | -
rxn32727_c: D-Serine Ammonia-Lyase | D-Serine => NH3 + Pyruvate | cytosol | 4.3.1.18 | ppr:PBPRA1270 | -
rxn27724_c: Aspartate Kinase | ATP + L-Aspartate <=> ADP + 4-Phospho-L-aspartate | cytosol | 2.7.2.4 | cdf:CD630_13220 or cdf:CD630_20540 | -